PC (cumbof/muODE): D-glucosaminate degradation
Organism: an organism or community that the file does not name
3 reactions and 1 gene.

reaction | equation | compartment | EC | gene rule | PMID
2-dehydro-3-deoxy-D-galactonate-6-phosphate D-glyceraldehyde-3-phosphate-lyase (pyruvate-forming) | 2-Dehydro-3-deoxy-D-galactonate 6-phosphate ⇌ Pyruvate + Glyceraldehyde3-phosphate | cytosol | 4.1.2.55, 4.1.2.14 | - | -
2-dehydro-3-deoxy-D-gluconate-6-phosphate D-glyceraldehyde-3-phosphate-lyase | 2-Keto-3-deoxy-6-phosphogluconate ⇌ Pyruvate + Glyceraldehyde3-phosphate | cytosol | 4.1.2.55, 4.1.2.14 | - | -
D-4-Hydroxy-2-oxoglutarate glyoxylate-lyase | (2R)-2-hydroxy-4-oxopentanedioate ⇌ Pyruvate + Glyoxalate | cytosol | 4.1.1.112 | CP102288_1_985 | -